One subsystem of lane121s003980_megahit (franciscozorrilla/soil_auxo), a genome-scale metabolic model of an organism or community that the file does not name: 13 reactions and 16 genes.
The model file names no subsystems; reactions are grouped by the subsystem or pathway that their identifiers have in BiGG, VMH, KEGG or MetaCyc, so a group may be only a fragment of its pathway.

1. Aspartate kinase, EC 2.7.2.4
   L-Aspartate + ATP <-> 4-Phospho-L-aspartate + ADP  (cytosol)
   Genes: k141_137_flag_0_multi_243_9786_len_578528_93 or k141_65_flag_0_multi_228_9469_len_103116_21
   Rhea 23776, 23777; KEGG R00480; MetaNetX MNXR96085

2. Aspartate-semialdehyde dehydrogenase, EC 1.2.1.11
   L-Aspartate 4-semialdehyde + Nicotinamide adenine dinucleotide phosphate + Phosphate <-> 4-Phospho-L-aspartate + H+ + Nicotinamide adenine dinucleotide phosphate - reduced  (cytosol)
   Genes: k141_137_flag_0_multi_243_9786_len_578528_94
   Rhea 24284, 24285; KEGG R02291; MetaNetX MNXR96039

3. Homoserine dehydrogenase (NADPH), EC 1.1.1.3
   L-Homoserine + Nicotinamide adenine dinucleotide phosphate <-> L-Aspartate 4-semialdehyde + H+ + Nicotinamide adenine dinucleotide phosphate - reduced  (cytosol)
   Genes: k141_163_flag_1_multi_202_9639_len_280140_212 or k141_16_flag_0_multi_265_9762_len_279124_95
   Rhea 15761, 15762; KEGG R01775; MetaNetX MNXR100734

4. Dihydrodipicolinate synthase
   L-Aspartate 4-semialdehyde + Pyruvate -> 2,3-Dihydrodipicolinate + 2 H2O + H+  (cytosol)
   Genes: k141_109_flag_0_multi_231_9899_len_274017_267 or k141_137_flag_0_multi_243_9786_len_578528_92 or k141_163_flag_1_multi_202_9639_len_280140_118
   Rhea 14845, 14846; MetaNetX MNXR125801

5. Dihydrodipicolinate reductase (NADPH), EC 1.3.1.26
   2,3-Dihydrodipicolinate + H+ + Nicotinamide adenine dinucleotide phosphate - reduced -> Nicotinamide adenine dinucleotide phosphate + 2,3,4,5-Tetrahydrodipicolinate  (cytosol)
   Genes: k141_114_flag_0_multi_233_9723_len_202170_200
   MetaNetX MNXR134418

6. Tetrahydrodipicolinate succinylase, EC 2.3.1.117
   H2O + Succinyl-CoA + 2,3,4,5-Tetrahydrodipicolinate -> Coenzyme A + N-Succinyl-2-L-amino-6-oxoheptanedioate  (cytosol)
   Rhea 17325, 17326; KEGG R04365; MetaNetX MNXR104806

7. Succinyldiaminopimelate transaminase, EC 2.6.1.17
   2-Oxoglutarate + N-Succinyl-LL-2,6-diaminoheptanedioate <-> L-Glutamate + N-Succinyl-2-L-amino-6-oxoheptanedioate  (cytosol)
   Genes: k141_41_flag_0_multi_211_8548_len_35018_25
   Rhea 11960, 11961; KEGG R04475; MetaNetX MNXR104301

8. Homoserine kinase, EC 2.7.1.39
   ATP + L-Homoserine -> ADP + H+ + O-Phospho-L-homoserine  (cytosol)
   Genes: k141_160_flag_0_multi_220_9772_len_231977_80
   Rhea 13985, 13986; KEGG R01771; MetaNetX MNXR100737

9. Threonine synthase, EC 4.2.3.1
   H2O + O-Phospho-L-homoserine -> Phosphate + L-Threonine  (cytosol)
   Genes: k141_160_flag_0_multi_220_9772_len_231977_79
   Rhea 10840, 10841; KEGG R01466; MetaNetX MNXR104846

10. Succinyl-diaminopimelate desuccinylase, EC 3.5.1.18
   H2O + N-Succinyl-LL-2,6-diaminoheptanedioate -> LL-2,6-Diaminoheptanedioate + Succinate  (cytosol)
   Genes: k141_115_flag_0_multi_196_6027_len_197715_168
   Rhea 22608, 22609; KEGG R02734; MetaNetX MNXR104300

11. Diaminopimelate epimerase, EC 5.1.1.7
   LL-2,6-Diaminoheptanedioate <-> Meso-2,6-Diaminoheptanedioate  (cytosol)
   Genes: k141_124_flag_0_multi_258_5493_len_283475_263
   Rhea 15393, 15394; KEGG R02735; MetaNetX MNXR97143

12. Diaminopimelate decarboxylase, EC 4.1.1.20
   Meso-2,6-Diaminoheptanedioate + H+ -> CO2 + L-Lysine  (cytosol)
   Genes: k141_136_flag_0_multi_240_8043_len_138752_37
   Rhea 15101, 15102; KEGG R00451; MetaNetX MNXR97141

13. Lysine decarboxylase, EC 4.1.1.18
   H+ + L-Lysine -> 1,5-Diaminopentane + CO2  (cytosol)
   Genes: k141_138_flag_1_multi_278_8575_len_48767_49
   Rhea 22352, 22353; KEGG R00462; MetaNetX MNXR101256

Subsystem: Threonine and Lysine Metabolism